Mergem of Model Exported from COBRA Toolbox translated to bigg (mergem v1.1.0) (felipeg210303/GEMcompare): Transport, extracellular
Organism: an organism or community that the file does not name
25 reactions and 3 genes.
The model file names no subsystems; reactions are grouped by the subsystem or pathway that their identifiers have in BiGG, VMH, KEGG or MetaCyc, so a group may be only a fragment of its pathway.

1. H2s transport (diffusion) (R_r0940)
   Hydrogen sulfide [cytoplasm] <=> Hydrogen sulfide [extracellular space]
   Genes: SPONT

2. Adenine transport in via proton symport (ADEt2r)
   Adenine [extracellular space] + H+ [extracellular space] => Adenine [cytoplasm] + H+ [cytoplasm]
   Genes: GAP

3. Nicotinic acid transport (NACUP)
   Nicotinate [extracellular space] => Nicotinate [cytoplasm]
   Genes: GAP

4. 2-Oxobutanoate exchange (2OBUTt_m)
   2-Oxobutanoate =>  (extracellular space)
   Genes: EX

5. L-Arginine exchange (ARGt5r)
   L-Arginine =>  (extracellular space)
   Genes: EX

6. Calcium exchange (CA2t), EC 3.6.3.8
   Calcium <=>  (extracellular space)
   Genes: EX

7. Choline exchange (CHOLtu)
   Choline =>  (extracellular space)
   Genes: EX

8. Deoxyguanosine exchange (R_DGSNt)
   Deoxyguanosine =>  (extracellular space)
   Genes: EX

9. Deoxy D Ribose exchange (R_DRIBt)
   Deoxyribose =>  (extracellular space)
   Genes: EX

10. Ethanolamine exchange (ETHAt)
   Ethanolamine =>  (extracellular space)
   Genes: EX

11. Sn-Glycero-3-phospho-1-inositol exchange (G3PIt)
   Sn-Glycero-3-phospho-1-inositol =>  (extracellular space)
   Genes: EX

12. Methanol exchange (MEOHt2)
   Methanol =>  (extracellular space)
   Genes: EX

13. NMN exchange (R_NMNP)
   NMN =>  (extracellular space)
   Genes: EX

14. Octanoate (n-C8:0) exchange (OCTAt)
   Octanoate (n-C8:0) =>  (extracellular space)
   Genes: EX

15. Orotate exchange (R_r0839)
   Orotate =>  (extracellular space)
   Genes: EX

16. D-Sorbitol exchange (SBT_Dt)
   D-Sorbitol =>  (extracellular space)
   Genes: EX

17. Glycolaldehyde exchange (R_GCALDt)
   Glycolaldehyde =>  (extracellular space)
   Genes: EX

18. Nicotinamide exchange (NCAMUP)
   Nicotinamide =>  (extracellular space)
   Genes: EX

19. Potassium reversible transport  via proton symport (R_Kt2r)
   H+ [extracellular space] + Potassium [extracellular space] => H+ [cytoplasm] + Potassium [cytoplasm]

20. Hypoxanthine reversible transport via proton symport (R_HXANt2r)
   H+ [extracellular space] + Hypoxanthine [extracellular space] => H+ [cytoplasm] + Hypoxanthine [cytoplasm]

21. Xanthosine transport in via proton symport (R_XTSNt2)
   H+ [extracellular space] + Xanthosine [extracellular space] <=> H+ [cytoplasm] + Xanthosine [cytoplasm]

22. Sodium/glutamine symporter glnT (R_GLNt4)
   L-Glutamine [extracellular space] + Sodium [extracellular space] <=> L-Glutamine [cytoplasm] + Sodium [cytoplasm]

23. Uracil transport in via proton symport (URAt2r)
   H+ [extracellular space] + Uracil [extracellular space] <=> H+ [cytoplasm] + Uracil [cytoplasm]

24. Inositol transport in via proton symport (INSTt2r)
   H+ [extracellular space] + Myo-Inositol [extracellular space] => H+ [cytoplasm] + Myo-Inositol [cytoplasm]

25. Phosphate transport in/out via three Na+ symporter (PIt7ir)
   3 Sodium [extracellular space] + Phosphate [extracellular space] => 3 Sodium [cytoplasm] + Phosphate [cytoplasm]